# Degradation of aromatic compounds - Pelobacter propionicus
KEGG pathway ppd01220
Organism: Pelobacter propionicus (Prokaryotes > Bacteria > Thermodesulfobacteriota > Pelobacter)
Projected from a reference pathway through KEGG orthologs, so not all of it need apply to this organism.
Class: Pathway map

Microorganisms are known to be capable of degrading diverse chemical substances including man-made chemicals in the environment that are mostly aromatic compounds. This diagram illustrates combination patterns of reaction modules for biodegradation of aromatic compounds, consisting of three main types of ring dihydroxylation modules, followed by meta- or ortho-cleavage modules, together with an optional preprocessing module for converting methyl group to carboxyl group on the aromatic ring.

[Reactions]
* 2-Hydroxymuconate <=> gamma-Oxalocrotonate (R03966, EC 5.3.2.6). Catalysed by 4-oxalocrotonate tautomerase: Ppro_1055.
* Acetaldehyde => Acetyl-CoA. Acetaldehyde + CoA + NAD+ <=> Acetyl-CoA + NADH + H+ (R00228, EC 1.2.1.10). Catalysed by acetaldehyde dehydrogenase / alcohol dehydrogenase: Ppro_1924.
* 2-Hydroxy-5-methyl-cis,cis-muconate <=> 2-Oxo-5-methyl-cis-muconate (R05389, EC 5.3.2.6). Catalysed by 4-oxalocrotonate tautomerase: Ppro_1055.
* Phenol => 4-Hydroxybenzoate. 4-Hydroxybenzoate <=> Phenol + CO2 (R01238, EC 4.1.1.61). Catalysed by flavin prenyltransferase: Ppro_0289.
* epsilon-Caprolactone => 6-Hydroxyhexanoic acid. epsilon-Caprolactone + H2O <=> 6-Hydroxyhexanoic acid (R03751, EC 3.1.1.83). Catalysed by epsilon-lactone hydrolase: Ppro_3541.
* (4R,7R)-4-Isopropenyl-7-methyl-2-oxo-oxepanone => (3R)-6-Hydroxy-3-isopropenyl-heptanoate. (4R,7R)-4-Isopropenyl-7-methyl-2-oxo-oxepanone + H2O <=> (3R)-6-Hydroxy-3-isopropenyl-heptanoate (R06390, EC 3.1.1.83). Catalysed by epsilon-lactone hydrolase: Ppro_3541.
* 1-Hydroxymethylnaphthalene => 1-Naphthaldehyde. 1-Hydroxymethylnaphthalene + NAD+ <=> 1-Naphthaldehyde + NADH + H+ (R06917, EC 1.1.1.1). Catalysed by acetaldehyde dehydrogenase / alcohol dehydrogenase: Ppro_1924; alcohol dehydrogenase: Ppro_0554, Ppro_0887, Ppro_2001.
* (2-Naphthyl)methanol => 2-Naphthaldehyde. (2-Naphthyl)methanol + NAD+ <=> 2-Naphthaldehyde + NADH + H+ (R06927, EC 1.1.1.1). Catalysed by acetaldehyde dehydrogenase / alcohol dehydrogenase: Ppro_1924; alcohol dehydrogenase: Ppro_0554, Ppro_0887, Ppro_2001.
